One subsystem of AGORA2 Enterococcus faecium VAN 476, a genome-scale metabolic model of Enterococcus faecium VAN 476, version 2.01: 13 reactions and 17 genes.

1. 5-deoxyadenosine nuclosidase
   5-Deoxyadenosine + H2O → 5-deoxyribose + Adenine  (cytosol)

2. Agmantine deiminase, EC 3.5.3.12
   agmatinium(2+) + H2O → N-Carbamoylputrescine + Ammonium  (cytosol)
   Genes: WOY_RS15745 or WOY_RS15755

3. Arginine deiminase, EC 3.5.3.6
   L-arginine + H2O → L-citrulline + Ammonium  (cytosol)
   Genes: WOY_RS09055

4. Carbamate kinase, EC 2.7.2.2
   ATP + CO2 + Ammonium ⇌ ADP + Carbamoyl phosphate + 2 H+  (cytosol)
   Genes: WOY_RS15750 or WOY_RS09065

5. L-Erythro-4-Hydroxyglutamate:2-Oxoglutarate Aminotransferase, EC 2.6.1.1
   2-Oxoglutarate + erythro-4-hydroxy-L-glutamate(1-) → 4-hydroxy-2-oxoglutarate(2-) + L-glutamate  (cytosol)
   Genes: WOY_RS07690 or WOY_RS08405 or WOY_RS06705

6. 2-dehydro-3-deoxy-phosphogluconate aldolase, EC 4.1.2.14
   4-hydroxy-2-oxoglutarate(2-) ⇌ glyoxylate + Pyruvate  (cytosol)
   Genes: (WOY_RS16615 or WOY_RS05210) and (WOY_RS05210 or WOY_RS12580 or WOY_RS16615)

7. glutamate 5-kinase, EC 2.7.2.11
   ATP + L-glutamate → ADP + L-Glutamate 5-phosphate  (cytosol)
   Genes: 1169278.3.69.peg

8. Glutamate-5-semialdehyde dehydrogenase, reversible, EC 1.2.1.41
   L-Glutamate 5-phosphate + H+ + NADPH ⇌ L-Glutamate 5-semialdehyde + NADP+ + phosphate  (cytosol)
   Genes: 1169278.3.70.peg

9. ornithine transacetylase, EC 2.3.1.35
   N(2)-acetyl-L-ornithine + L-glutamate ⇌ N-acetyl-L-glutamate(2-) + Ornithine  (cytosol)
   Genes: 1169278.3.905_17.peg

10. ornithine cyclodeaminase, EC 4.3.1.12
   Ornithine → Ammonium + L-proline  (cytosol)
   Genes: 1169278.3.884.peg

11. L-ProlineNADP+ 5-oxidoreductase, EC 1.5.1.2
   NADP+ + L-proline ⇌ 1-Pyrroline-5-carboxylate + 2 H+ + NADPH  (cytosol)
   Genes: WOY_RS03615

12. L-ProlineNAD+ 5-Oxidoreductase, EC 1.5.1.2, 1.5.99.8
   NAD+ + L-proline → 1-Pyrroline-5-carboxylate + 2 H+ + NADH  (cytosol)
   Genes: WOY_RS03615

13. methylthioadenosine nucleosidase, EC 3.2.2.16
   5-Methylthioadenosine + H2O → 5-Methylthio-D-ribose + Adenine  (cytosol)
   Genes: WOY_RS06645 and WOY_RS06645

Subsystem: Arginine and proline metabolism